HT29_Zielinski_2017_core (PhysiCelldFBA/dfba_sbml_models): Lysine metabolism
Organism: Homo sapiens
6 reactions and 7 genes.
The model file names no subsystems; reactions are grouped by the subsystem or pathway that their identifiers have in BiGG, VMH, KEGG or MetaCyc, so a group may be only a fragment of its pathway.

reaction | equation | compartment | EC | gene rule | PMID
2AMADPTm: L-2-aminoadipate shuttle (cytosol/mitochondria) | L-2-Aminoadipate [cytosol] + 2-Oxoglutarate [mitochondrion] ⇌ 2-Oxoglutarate [cytosol] + L-2-Aminoadipate [mitochondrion] | several | - | SLC25A21 | -
AATAi: 2-aminoadipate transaminase, irreversible | L-2-Aminoadipate + 2-Oxoglutarate → 2-Oxoadipate + L-Glutamate | cytosol | - | AADAT or AADAT | -
2OXOADOXm: 2-Oxoadipate:lipoamde 2-oxidoreductase(decarboxylating and acceptor-succinylating) (mitochondria) | 2-Oxoadipate + CoA + NAD+ → CO2 + Glutaryl-CoA + NADH | mitochondrion | 1.2.1.52, 1.2.4.2, 1.8.1.4 | (DLD and PDHX and DLST and OGDH) or (DLD and PDHX and DLST and OGDH) | -
SACCD3m: saccharopine dehydrogenase (NADP, L-lysine forming), mitochondrial | 2-Oxoglutarate + H+ + L-Lysine + NADH → H2O + NAD+ + L-Saccharopine | mitochondrion | 1.5.1.8 | AASS | -
SACCD4m: saccharopine dehydrogenase (NAD, L-glutamate forming), mitochondrial | H2O + NAD+ + L-Saccharopine → L-2-Aminoadipate 6-semialdehyde + L-Glutamate + H+ + NADH | mitochondrion | 1.5.1.10, 1.5.1.9 | AASS | -
AASAD3m: L-aminoadipate-semialdehyde dehydrogenase (NADH), mitochondrial | L-2-Aminoadipate 6-semialdehyde + H2O + NAD+ → L-2-Aminoadipate + 2 H+ + NADH | mitochondrion | 1.2.1.31 | - | -

Genes: SLC25A21, DLD, PDHX, DLST, OGDH, AADAT, AASS